AGORA2 Helicobacter pylori GAM114Ai: Galactose metabolism
Organism: Helicobacter pylori GAM114Ai
3 reactions and 7 genes.
Reactions are grouped by the subsystem they have in other AGORA2 strains.

- 2-Dehydro-3-deoxy-D-galactonate 6-phosphate <=> Glyceraldehyde 3-phosphate + Pyruvate in the cytoplasm. 2-dehydro-3-deoxy-6-phosphogalactonate aldolase (EC 4.1.2.21), encoded by HMPREF1396_RS07230 or HMPREF1396_RS08170 or WP_025451756.1 or WP_001931452.1. MetaNetX MNXR55208.
- D-Glucose 1-phosphate + H+ + UTP <=> Diphosphate + UDPglucose in the cytoplasm. UTP-Glucose-1-Phosphate Uridylyltransferase (EC 2.7.7.9), encoded by HMPREF1396_RS04465 or WP_001930732.1. MetaNetX MNXR69105.
- UDPglucose <=> UDP-D-galactose(2-) in the cytoplasm. UDPglucose 4-Epimerase (EC 5.1.3.2), encoded by HMPREF1396_RS02570. KEGG R00291; MetaNetX MNXR105057.